SRR9274879.asm1 (Gibbons-Lab/2021_microbiome_course_data): Transport, ABC system
Organism: an organism or community that the file does not name
6 reactions and 12 genes.
The model file names no subsystems; reactions are grouped by the subsystem or pathway that their identifiers have in BiGG, VMH, KEGG or MetaCyc, so a group may be only a fragment of its pathway.

1. GABA transport via ABC system  periplasm
   4-Aminobutanoate [periplasm] + ATP [cytosol] + H2O [cytosol] → 4-Aminobutanoate [cytosol] + ADP [cytosol] + H+ [cytosol] + Phosphate [cytosol]
   Genes: k141_47_67 and k141_85_33

2. L Alaninylglutamate  LalaLglu  transport via ABC system  periplasm
   L-alanine-L-glutamate [periplasm] + ATP [cytosol] + H2O [cytosol] → L-alanine-L-glutamate [cytosol] + ADP [cytosol] + H+ [cytosol] + Phosphate [cytosol]
   Genes: (k141_79_96 and k141_83_119 and k141_83_153) or (k141_79_92 and k141_79_96 and k141_83_119 and k141_83_153)

3. Carnosine transport via ABC system  periplasm
   ATP [cytosol] + L-Carnosine [periplasm] + H2O [cytosol] → ADP [cytosol] + L-Carnosine [cytosol] + H+ [cytosol] + Phosphate [cytosol]
   Genes: (k141_79_96 and k141_83_119 and k141_83_153) or (k141_79_92 and k141_79_96 and k141_83_119 and k141_83_153)

4. Phenylacetaldehyde transport via ABC system  periplasm
   ATP [cytosol] + H2O [cytosol] + Phenylacetaldehyde [periplasm] → ADP [cytosol] + H+ [cytosol] + Phenylacetaldehyde [cytosol] + Phosphate [cytosol]
   Genes: k141_56_15

5. Phenyl ethylamine transport via ABC system  periplasm
   ATP [cytosol] + H2O [cytosol] + Phenethylamine [periplasm] → ADP [cytosol] + H+ [cytosol] + Phenethylamine [cytosol] + Phosphate [cytosol]
   Genes: k141_56_15

6. Urea transport via ABC system (periplasm)
   ATP [cytosol] + H2O [cytosol] + Urea [periplasm] → ADP [cytosol] + H+ [cytosol] + Phosphate [cytosol] + Urea [cytosol]
   Genes: (k141_79_54 and k141_79_55 and k141_79_57 and k141_79_58) or (k141_79_55 and k141_79_57 and k141_79_58 and k141_85_55)
   Rhea 32803, 32804; MetaNetX MNXR105155